Reactions with no subsystem in Crinalium epipsammum PCC 9333 (part 2 of 2)
Subsystem of KBase model GCF_000317495.1, a genome-scale metabolic model of Crinalium epipsammum PCC 9333. It holds 201 reactions and 202 genes.

99. 10-methyl-3-hydroxy-dodecanoyl-ACP hydro-lyase (rxn05373_c0), EC 4.2.1.0
   10-methyl-3-hydroxy-dodecanoyl-ACP → H2O + 10-methyl-trans-dodec-2-enoyl-ACP  (cytosol)

100. 10-methyl-trans-dodec-2-enoyl-ACP:NAD+ oxidoreductase (A-specific) (rxn05436_c0), EC 1.3.1.0
   NADH + H+ + 10-methyl-trans-dodec-2-enoyl-ACP → NAD + 10-methyl-dodecanoyl-ACP  (cytosol)
   Genes: CRI9333_RS06785

101. 10-methyl-dodecanoyl-ACP:malonyl-[acyl-carrier-protein] C-acyltransferase (decarboxylating) (rxn05375_c0), EC 2.3.1.0
   Malonyl-acyl-carrierprotein- + 10-methyl-dodecanoyl-ACP → CO2 + ACP + 12-methyl-3-oxo-tetra-decanoyl-ACP  (cytosol)
   Genes: CRI9333_RS06735 and CRI9333_RS11930 and CRI9333_RS12710 and CRI9333_RS08580

102. 12-methyl-3-oxo-tetra-decanoyl-ACP:NADP+ oxidoreductase (rxn05376_c0), EC 1.1.1.0
   NADPH + H+ + 12-methyl-3-oxo-tetra-decanoyl-ACP ⇌ NADP + 12-methyl-3-hydroxy-tetra-decanoyl-ACP  (cytosol)
   Genes: CRI9333_RS12205 and CRI9333_RS12890 and CRI9333_RS07240 and CRI9333_RS23250 and CRI9333_RS02660 and CRI9333_RS16180 and CRI9333_RS10260 and CRI9333_RS04515

103. 12-methyl-3-hydroxy-tetra-decanoyl-ACP hydro-lyase (rxn05377_c0), EC 4.2.1.0
   12-methyl-3-hydroxy-tetra-decanoyl-ACP → H2O + 12-methyl-trans-tetra-dec-2-enoyl-ACP  (cytosol)

104. 12-methyl-trans-tetra-dec-2-enoyl-ACP:NAD+ oxidoreductase (A-specific) (rxn05437_c0), EC 1.3.1.0
   NADH + H+ + 12-methyl-trans-tetra-dec-2-enoyl-ACP → NAD + 12-methyl-tetra-decanoyl-ACP  (cytosol)
   Genes: CRI9333_RS06785

105. 12-methyl-tetra-decanoyl-ACP:malonyl-[acyl-carrier-protein] C-acyltransferase (decarboxylating) (rxn05379_c0), EC 2.3.1.0
   Malonyl-acyl-carrierprotein- + 12-methyl-tetra-decanoyl-ACP → CO2 + ACP + 14-methyl-3-oxo-hexa-decanoyl-ACP  (cytosol)
   Genes: CRI9333_RS06735 and CRI9333_RS12710 and CRI9333_RS08580 and CRI9333_RS11930

106. 14-methyl-3-oxo-hexa-decanoyl-ACP:NADP+ oxidoreductase (rxn05380_c0), EC 1.1.1.0
   NADPH + H+ + 14-methyl-3-oxo-hexa-decanoyl-ACP ⇌ NADP + 14-methyl-3-hydroxy-hexa-decanoyl-ACP  (cytosol)
   Genes: CRI9333_RS12205 and CRI9333_RS12890 and CRI9333_RS07240 and CRI9333_RS23250 and CRI9333_RS02660 and CRI9333_RS16180 and CRI9333_RS10260 and CRI9333_RS04515

107. 14-methyl-3-hydroxy-hexa-decanoyl-ACP hydro-lyase (rxn05381_c0), EC 4.2.1.0
   14-methyl-3-hydroxy-hexa-decanoyl-ACP → H2O + 14-methyl-trans-hexa-dec-2-enoyl-ACP  (cytosol)

108. 14-methyl-trans-hexa-dec-2-enoyl-ACP:NAD+ oxidoreductase (A-specific) (rxn05438_c0), EC 1.3.1.0
   NADH + H+ + 14-methyl-trans-hexa-dec-2-enoyl-ACP → NAD + 14-methyl-hexa-decanoyl-ACP  (cytosol)
   Genes: CRI9333_RS06785

109. anteisoheptadecanoyl-lipoteichoic acid synthesis (n=24), linked, N-acetylglucosamine substituted (rxn10311_c0), EC 2.7.8.-
   24 UDP-N-acetylglucosamine + Anteisoheptadecanoyllipoteichoic acid (n=24), linked, unsubstituted ⇌ 24 UDP + Anteisoheptadecanoyllipoteichoic acid (n=24), linked, N-acetyl-D-glucosamine  (cytosol)
   Genes: CRI9333_RS09215 and CRI9333_RS17110

110. citrate hydroxymutase (rxn00973_c0), EC 4.2.1.3
   Citrate ⇌ Isocitrate  (cytosol)
   Genes: CRI9333_RS22845
   KEGG R01324

111. carbamate hydro-lyase (rxn05063_c0), EC 4.2.1.104
   H2O + Cyanate → Carbamate  (cytosol)
   Genes: CRI9333_RS16540
   KEGG R07315

112. DNA replication (rxn13783_c0)
   → DNA replication  (cytosol)
   Genes: CRI9333_RS06960 and CRI9333_RS02025 and CRI9333_RS00005 and CRI9333_RS15375 and CRI9333_RS07745 and CRI9333_RS00010 and CRI9333_RS10475 and CRI9333_RS02030 and CRI9333_RS16880 and CRI9333_RS06615 and CRI9333_RS18310 and CRI9333_RS05030 and CRI9333_RS03850 and CRI9333_RS01765 and CRI9333_RS12035 and CRI9333_RS23955 and CRI9333_RS10910 and CRI9333_RS02015 and CRI9333_RS23755 and CRI9333_RS10950 and CRI9333_RS18555 and CRI9333_RS16215 and CRI9333_RS13040 and CRI9333_RS00975 and CRI9333_RS15555 and CRI9333_RS09870 and CRI9333_RS20910 and CRI9333_RS20570

113. rxn12008 (rxn12008_c0), EC 2.5.1.-
   Isopentenyldiphosphate + all-trans-Heptaprenyl diphosphate → PPi + H+ + Farnesylfarnesylgeraniol  (cytosol)
   Genes: CRI9333_RS16245
   KEGG R05611

114. (E)-octaprenyl-diphosphate:isopentenyl-diphosphate octaprenyltranstransferase (rxn05028_c0), EC 2.5.1.-, 2.5.1.84, 2.5.1.85
   Isopentenyldiphosphate + Farnesylfarnesylgeraniol → PPi + H+ + Solanesyl diphosphate  (cytosol)
   Genes: CRI9333_RS16245
   KEGG R07267

115. aminopeptidase (rxn12637_c0), EC 3.4.13.18
   H2O + gly-asp-L ⇌ Glycine + L-Aspartate  (cytosol)
   Genes: CRI9333_RS16065 or CRI9333_RS20140 or CRI9333_RS06100 or CRI9333_RS06100

116. Gly-Phe aminopeptidase (rxn12846_c0), EC 3.4.11.2
   H2O + Gly-Phe ⇌ Glycine + L-Phenylalanine  (cytosol)
   Genes: CRI9333_RS16065 or CRI9333_RS20140 or CRI9333_RS06100 or CRI9333_RS06100

117. aminopeptidase (rxn12641_c0), EC 3.4.13.18
   H2O + L-alanylglycine ⇌ Glycine + L-Alanine  (cytosol)
   Genes: CRI9333_RS16065 or CRI9333_RS20140 or CRI9333_RS06100 or CRI9333_RS06100

118. Gly-Try aminopeptidase (rxn12847_c0), EC 3.4.11.2
   H2O + Gly-Tyr ⇌ Glycine + L-Tyrosine  (cytosol)
   Genes: CRI9333_RS16065 or CRI9333_RS20140 or CRI9333_RS06100 or CRI9333_RS06100

119. aminopeptidase (rxn12646_c0), EC 3.4.13.18
   H2O + Gly-Gln ⇌ Glycine + L-Glutamine  (cytosol)
   Genes: CRI9333_RS16065 or CRI9333_RS20140 or CRI9333_RS06100 or CRI9333_RS06100

120. Gly-Cys aminopeptidase (rxn12844_c0), EC 3.4.11.2
   H2O + Gly-Cys ⇌ Glycine + L-Cysteine  (cytosol)
   Genes: CRI9333_RS16065 or CRI9333_RS20140 or CRI9333_RS06100 or CRI9333_RS06100

121. methionyl aminopeptidase (rxn12634_c0)
   H2O + gly-glu-L ⇌ L-Glutamate + Glycine  (cytosol)
   Genes: CRI9333_RS16065 or CRI9333_RS20140 or CRI9333_RS06100 or CRI9333_RS06100

122. 10-Formyltetrahydrofolate:L-glutamate ligase (ADP-forming) (rxn01210_c0), EC 6.3.2.12, 6.3.2.17
   ATP + L-Glutamate + 10-Formyltetrahydrofolate → ADP + Phosphate + H+ + 10-Formyl-THF-L-glutamate  (cytosol)
   Genes: CRI9333_RS22790
   KEGG R01654

123. methionyl aminopeptidase (rxn12640_c0)
   H2O + ala-L-glu-L ⇌ L-Glutamate + L-Alanine  (cytosol)
   Genes: CRI9333_RS16065 or CRI9333_RS20140 or CRI9333_RS06100 or CRI9333_RS06100

124. 4-Hydroxy-L-glutamate:2-oxoglutarate aminotransferase (rxn02339_c0), EC 2.6.1.23
   2-Oxoglutarate + 4-Hydroxy-L-glutamate ⇌ L-Glutamate + 4-Hydroxy-2-oxoglutarate  (cytosol)
   Genes: CRI9333_RS03800 and CRI9333_RS00425 and CRI9333_RS22085 and CRI9333_RS18850
   KEGG R03266

125. gamma-glutamyltranspeptidase family protein (rxn02792_c0), EC 2.3.2.2
   L-Glutamate + H+ + L-3-Cyanoalanine → H2O + CO2 + gamma-Glutamyl-3-aminopropiononitrile  (cytosol)
   Genes: CRI9333_RS04715 and CRI9333_RS01180 and CRI9333_RS00685

126. Hydrogenobyrinate  <=> Hydrogenobyrinate a,c diamide (rxn11544_c0)
   H2O + 2 ATP + 2 L-Glutamine + Hydrogenobyrinate ⇌ 2 ADP + PPi + 2 L-Glutamate + H+ + Hydrogenobyrinate diamide  (cytosol)
   Genes: CRI9333_RS10640

127. methionyl aminopeptidase (rxn12644_c0)
   H2O + ala-L-Thr-L ⇌ L-Alanine + L-Threonine  (cytosol)
   Genes: CRI9333_RS16065 or CRI9333_RS20140 or CRI9333_RS06100 or CRI9333_RS06100

128. aminopeptidase (rxn12639_c0), EC 3.4.13.18
   H2O + Ala-Gln ⇌ L-Alanine + L-Glutamine  (cytosol)
   Genes: CRI9333_RS16065 or CRI9333_RS20140 or CRI9333_RS06100 or CRI9333_RS06100

129. aminopeptidase (rxn12633_c0), EC 3.4.13.18
   H2O + ala-L-asp-L ⇌ L-Alanine + L-Aspartate  (cytosol)
   Genes: CRI9333_RS16065 or CRI9333_RS20140 or CRI9333_RS06100 or CRI9333_RS06100

130. aminopeptidase (rxn12642_c0), EC 3.4.13.18
   H2O + Ala-His ⇌ L-Alanine + L-Histidine  (cytosol)
   Genes: CRI9333_RS16065 or CRI9333_RS20140 or CRI9333_RS06100 or CRI9333_RS06100

131. methionyl aminopeptidase (rxn12636_c0)
   H2O + H+ + met-L-ala-L ⇌ L-Alanine + L-Methionine  (cytosol)
   Genes: CRI9333_RS16065 or CRI9333_RS20140 or CRI9333_RS06100 or CRI9333_RS06100

132. aminopeptidase (rxn12635_c0), EC 3.4.13.18
   H2O + Gly-Met ⇌ Glycine + L-Methionine  (cytosol)
   Genes: CRI9333_RS16065 or CRI9333_RS20140 or CRI9333_RS06100 or CRI9333_RS06100

133. Gly-Leu aminopeptidase (rxn12845_c0), EC 3.4.11.2
   H2O + Gly-Leu ⇌ Glycine + L-Leucine  (cytosol)
   Genes: CRI9333_RS16065 or CRI9333_RS20140 or CRI9333_RS06100 or CRI9333_RS06100

134. methionyl aminopeptidase (rxn12645_c0)
   H2O + gly-asn-L ⇌ Glycine + L-Asparagine  (cytosol)
   Genes: CRI9333_RS16065 or CRI9333_RS20140 or CRI9333_RS06100 or CRI9333_RS06100

135. NAD kinase (dTTP) (rxn10060_c0), EC 2.7.1.23
   NAD + TTP ⇌ NADP + H+ + dTDP  (cytosol)
   Genes: CRI9333_RS14025 and CRI9333_RS13290

136. palmitoyl-lipoteichoic acid synthesis (n=24), linked, N-acetylglucosamine substituted (rxn10307_c0), EC 2.7.8.-
   24 UDP-N-acetylglucosamine + Palmitoyllipoteichoic acid (n=24), linked, unsubstituted ⇌ 24 UDP + Palmitoyllipoteichoic acid (n=24), linked, N-acetyl-D-glucosamine  (cytosol)
   Genes: CRI9333_RS09215 and CRI9333_RS17110

137. methionyl aminopeptidase (rxn12638_c0)
   H2O + gly-pro-L → Glycine + L-Proline  (cytosol)
   Genes: CRI9333_RS16065 or CRI9333_RS20140 or CRI9333_RS06100 or CRI9333_RS06100

138. FACOAL150(anteiso) (rxn05248_c0), EC 6.2.1.3
   ATP + CoA + fa4 → PPi + AMP + fa4coa  (cytosol)
   Genes: CRI9333_RS20815 and CRI9333_RS01385 and CRI9333_RS20630 and CRI9333_RS01375 and CRI9333_RS23210 and CRI9333_RS15490 and CRI9333_RS15515 and CRI9333_RS19455 and CRI9333_RS01390 and CRI9333_RS01395 and CRI9333_RS01365 and CRI9333_RS01370

139. anteisopentadecanoyl-lipoteichoic acid synthesis (n=24), linked, N-acetylglucosamine substituted (rxn10314_c0), EC 2.7.8.-
   24 UDP-N-acetylglucosamine + Anteisopentadecanoyllipoteichoic acid (n=24), linked, unsubstituted ⇌ 24 UDP + Anteisopentadecanoyllipoteichoic acid (n=24), linked, N-acetyl-D-glucosamine  (cytosol)
   Genes: CRI9333_RS09215 and CRI9333_RS17110

140. NCAIR synthetase and NCAIR mutase (rxn05229_c0)
   ATP + H2CO3 + AIR → ADP + Phosphate + H+ + 5'-Phosphoribosyl-4-carboxy-5-aminoimidazole  (cytosol)
   Genes: CRI9333_RS22575 and CRI9333_RS20675

141. 14-methyl-trans-pentadec-2-enoyl-ACP:NAD+ oxidoreductase (A-specific) (rxn05450_c0), EC 1.3.1.0
   NADH + H+ + 14-methyl-trans-pentadec-2-enoyl-ACP → NAD + 14-methyl-pentadecanoyl-ACP  (cytosol)
   Genes: CRI9333_RS06785

142. 4-amino-5-hydroxymethyl-2-methylpyrimidine synthetase (rxn09997_c0)
   H2O + AIR ⇌ 0.5 O2 + Phosphate + H+ + Glycolaldehyde + Toxopyrimidine  (cytosol)
   Genes: CRI9333_RS21775

143. Acetyl-CoA:carbon-dioxide ligase (ADP-forming) (rxn06673_c0), EC 6.4.1.2
   Acetyl-CoA + Carboxybiotin-carboxyl-carrier protein → Malonyl-CoA + Holo-[carboxylase]  (cytosol)
   Genes: CRI9333_RS21625 and CRI9333_RS20980
   KEGG R04386

144. 10-methyl-trans-undec-2-enoyl-ACP:NAD+ oxidoreductase (A-specific) (rxn05448_c0), EC 1.3.1.0
   NADH + H+ + 10-methyl-trans-undec-2-enoyl-ACP → NAD + 10-methyl-undecanoyl-ACP  (cytosol)
   Genes: CRI9333_RS06785

145. 10-methyl-undecanoyl-ACP:malonyl-[acyl-carrier-protein] C-acyltransferase (decarboxylating) (rxn05425_c0), EC 2.3.1.0
   Malonyl-acyl-carrierprotein- + 10-methyl-undecanoyl-ACP → CO2 + ACP + 12-methyl-3-oxo-tridecanoyl-ACP  (cytosol)
   Genes: CRI9333_RS06735 and CRI9333_RS12710 and CRI9333_RS08580 and CRI9333_RS11930

146. 12-methyl-3-oxo-tridecanoyl-ACP:NADP+ oxidoreductase (rxn05426_c0), EC 1.1.1.0
   NADPH + H+ + 12-methyl-3-oxo-tridecanoyl-ACP ⇌ NADP + 12-methyl-3-hydroxy-tridecanoyl-ACP  (cytosol)
   Genes: CRI9333_RS12205 and CRI9333_RS12890 and CRI9333_RS07240 and CRI9333_RS23250 and CRI9333_RS02660 and CRI9333_RS16180 and CRI9333_RS10260 and CRI9333_RS04515

147. 6-methyl-trans-hept-2-enoyl-ACP:NAD+ oxidoreductase (A-specific) (rxn05446_c0), EC 1.3.1.0
   NADH + H+ + 6-methyl-trans-hept-2-enoyl-ACP → NAD + 6-methyl-heptanoyl-ACP  (cytosol)
   Genes: CRI9333_RS06785

148. 6-methyl-heptanoyl-ACP:malonyl-[acyl-carrier-protein] C-acyltransferase (decarboxylating) (rxn05417_c0), EC 2.3.1.0
   Malonyl-acyl-carrierprotein- + 6-methyl-heptanoyl-ACP → CO2 + ACP + 8-methyl-3-oxo-nonanoyl-ACP  (cytosol)
   Genes: CRI9333_RS06735 and CRI9333_RS12710 and CRI9333_RS08580 and CRI9333_RS11930

149. 8-methyl-3-oxo-nonanoyl-ACP:NADP+ oxidoreductase (rxn05418_c0), EC 1.1.1.0
   NADPH + H+ + 8-methyl-3-oxo-nonanoyl-ACP ⇌ NADP + 8-methyl-3-hydroxy-nonanoyl-ACP  (cytosol)
   Genes: CRI9333_RS12205 and CRI9333_RS12890 and CRI9333_RS07240 and CRI9333_RS23250 and CRI9333_RS02660 and CRI9333_RS16180 and CRI9333_RS10260 and CRI9333_RS04515

150. guanylate kinase (GMP:dATP) (rxn09562_c0)
   H+ + dATP + GMP ⇌ GDP + dADP  (cytosol)
   Genes: CRI9333_RS06880

151. RNA transcription (rxn13784_c0)
   → RNA transcription  (cytosol)
   Genes: CRI9333_RS18650 and CRI9333_RS13380 and CRI9333_RS16840 and CRI9333_RS25530 and CRI9333_RS11705 and CRI9333_RS04450 and CRI9333_RS11175 and CRI9333_RS13130 and CRI9333_RS07515

152. Ferrocytochrome-c:oxygen oxidoreductase (rxn00058_c0), EC 1.7.2.1, 1.9.3.1
   O2 + 4 H+ + 4 Cytochrome c2+ ⇌ 2 H2O + 4 Cytochrome c3+  (cytosol)
   Genes: CRI9333_RS20075 or CRI9333_RS20080 or CRI9333_RS20085
   KEGG R00081

153. N-(omega)-Hydroxyarginine,NADPH:oxygen oxidoreductase (rxn00082_c0), EC 1.14.13.39
   NADPH + O2 + 2 N-(omega)-Hydroxyarginine ⇌ NADP + 5 H+ + 2 Citrulline + 2 NO  (cytosol)
   Genes: CRI9333_RS25020 and CRI9333_RS25630

154. aldehyde dehydrogenase (aminoacetaldehyde, NAD) (rxn05735_c0)
   H2O + NAD + Aminoacetaldehyde → NADH + Glycine + 2 H+  (cytosol)
   Genes: CRI9333_RS11965

155. aminopeptidase (rxn12643_c0), EC 3.4.13.18
   H2O + Ala-Leu → L-Alanine + L-Leucine  (cytosol)
   Genes: CRI9333_RS16065 or CRI9333_RS20140 or CRI9333_RS06100 or CRI9333_RS06100

156. FACOAL170(anteiso) (rxn05251_c0), EC 6.2.1.3
   ATP + CoA + fa12 → PPi + AMP + fa12coa  (cytosol)
   Genes: CRI9333_RS20815 and CRI9333_RS01385 and CRI9333_RS20630 and CRI9333_RS01375 and CRI9333_RS23210 and CRI9333_RS15490 and CRI9333_RS15515 and CRI9333_RS19455 and CRI9333_RS01390 and CRI9333_RS01395 and CRI9333_RS01365 and CRI9333_RS01370

157. 2-octaprenyl-6-methoxyphenol hydroxylase (rxn12224_c0)
   O2 + 2-Octaprenyl-6-methoxyphenol → H2O + 2-Octaprenyl-6-methoxy-1,4-benzoquinone  (cytosol)
   Genes: CRI9333_RS18075

158. Protein biosynthesis (rxn13782_c0)
   → Protein biosynthesis  (cytosol)
   Genes: CRI9333_RS01000 and CRI9333_RS11230 and CRI9333_RS13340 and CRI9333_RS15820 and CRI9333_RS18525 and CRI9333_RS15870 and CRI9333_RS19555 and CRI9333_RS11570 and CRI9333_RS11160 and CRI9333_RS11240 and CRI9333_RS22135 and CRI9333_RS13025 and CRI9333_RS18700 and CRI9333_RS14325 and CRI9333_RS12685 and CRI9333_RS11155 and CRI9333_RS19550 and CRI9333_RS14305 and CRI9333_RS11285 and CRI9333_RS19580 and CRI9333_RS11265 and CRI9333_RS11215 and CRI9333_RS14775 and CRI9333_RS11280 and CRI9333_RS11220 and CRI9333_RS11290 and CRI9333_RS19690 and CRI9333_RS08090 and CRI9333_RS11150 and CRI9333_RS11170 and CRI9333_RS11270 and CRI9333_RS18695 and CRI9333_RS25685 and CRI9333_RS23040 and CRI9333_RS11210 and CRI9333_RS08235 and CRI9333_RS18455 and CRI9333_RS25645 and CRI9333_RS11235 and CRI9333_RS00285 and CRI9333_RS14795 and CRI9333_RS08705 and CRI9333_RS13375 and CRI9333_RS20405 and CRI9333_RS13140 and CRI9333_RS18460 and CRI9333_RS14780 and CRI9333_RS11250 and CRI9333_RS22900 and CRI9333_RS15580 and CRI9333_RS19545 and CRI9333_RS11275 and CRI9333_RS11245 and CRI9333_RS06840 and CRI9333_RS01100 and CRI9333_RS09825 and CRI9333_RS00935 and CRI9333_RS00275 and CRI9333_RS15370 and CRI9333_RS11185 and CRI9333_RS19245 and CRI9333_RS11260 and CRI9333_RS11225 and CRI9333_RS04140 and CRI9333_RS01015 and CRI9333_RS11255 and CRI9333_RS00680 and CRI9333_RS14875 and CRI9333_RS11955 and CRI9333_RS11205 and CRI9333_RS13020 and CRI9333_RS11180 and CRI9333_RS10620 and CRI9333_RS19210 and CRI9333_RS21030 and CRI9333_RS10355

159. Adenosine 3',5'-bisphosphate 3'-phosphohydrolase (rxn00137_c0), EC 3.1.3.7
   H2O + Adenosine 3-5-bisphosphate → Phosphate + AMP  (cytosol)
   Genes: CRI9333_RS00320
   KEGG R00188

160. ATP:D-fructose 6-phosphotransferase (rxn00547_c0), EC 2.7.1.1, 2.7.1.4
   ATP + D-Fructose ⇌ ADP + H+ + D-fructose-6-phosphate  (cytosol)
   Genes: CRI9333_RS16145
   KEGG R00760

161. D-mannose-6-phosphate aldose-ketose-isomerase (rxn00559_c0), EC 5.3.1.8
   D-mannose-6-phosphate ⇌ D-fructose-6-phosphate  (cytosol)
   Genes: CRI9333_RS14765 and CRI9333_RS22890
   KEGG R00772

162. D-glucose-6-phosphate aldose-ketose-isomerase (rxn00558_c0), EC 5.3.1.9
   D-glucose-6-phosphate ⇌ D-fructose-6-phosphate  (cytosol)
   Genes: CRI9333_RS13540 and CRI9333_RS10315
   KEGG R00771

163. 2-Acetolactate methylmutase (rxn02187_c0), EC 5.4.99.3
   ALCTT ⇌ 2-Oxo-3-hydroxyisovalerate  (cytosol)
   Genes: CRI9333_RS16040
   KEGG R03052

164. 3-Oxooctodecanoyl-ACP:malonyl-[acyl-carrier-protein] C-acyltransferase (decarboxylating) (rxn05460_c0), EC 2.3.1.0
   hexadecanoyl-acp + Malonyl-acyl-carrierprotein- → CO2 + ACP + 3-Oxooctodecanoyl-ACP  (cytosol)
   Genes: CRI9333_RS06735 and CRI9333_RS12710 and CRI9333_RS08580 and CRI9333_RS11930

165. 3-Hydroxyoctodecanoyl-ACP:NADP+ oxidoreductase (rxn05461_c0), EC 1.1.1.0
   NADPH + H+ + 3-Oxooctodecanoyl-ACP ⇌ NADP + 3-Hydroxyoctodecanoyl-ACP  (cytosol)
   Genes: CRI9333_RS12205 and CRI9333_RS12890 and CRI9333_RS07240 and CRI9333_RS23250 and CRI9333_RS02660 and CRI9333_RS16180 and CRI9333_RS10260 and CRI9333_RS04515

166. isopentadecanoyl-lipoteichoic acid synthesis (n=24), linked, N-acetylglucosamine substituted (rxn10313_c0), EC 2.7.8.-
   24 UDP-N-acetylglucosamine + Isopentadecanoyllipoteichoic acid (n=24), linked, unsubstituted ⇌ 24 UDP + Isopentadecanoyllipoteichoic acid (n=24), linked, N-acetyl-D-glucosamine  (cytosol)
   Genes: CRI9333_RS09215 and CRI9333_RS17110

167. rxn04132 (rxn04132_c0)
   H2O + 5-Hydroxyisourate → CO2 + H+ + (R)-Allantoin  (cytosol)
   KEGG R06063

168. sulphite reductase (rxn05902_c0), EC 1.8.7.1
   3 H2O + H2S + 3 Oxidizedferredoxin ⇌ 6 H+ + Sulfite + 3 Reducedferredoxin  (cytosol)
   Genes: CRI9333_RS13700

169. isoheptadecanoyl-lipoteichoic acid synthesis (n=24), linked, N-acetylglucosamine substituted (rxn10310_c0), EC 2.7.8.-
   24 UDP-N-acetylglucosamine + Isoheptadecanoyllipoteichoic acid (n=24), linked, unsubstituted ⇌ 24 UDP + Isoheptadecanoyllipoteichoic acid (n=24), linked, N-acetyl-D-glucosamine  (cytosol)
   Genes: CRI9333_RS09215 and CRI9333_RS17110

170. FACOAL140(ISO) (rxn05247_c0), EC 6.2.1.3
   ATP + CoA + fa1 → PPi + AMP + fa1coa  (cytosol)
   Genes: CRI9333_RS20815 and CRI9333_RS01385 and CRI9333_RS20630 and CRI9333_RS01375 and CRI9333_RS15490 and CRI9333_RS23210 and CRI9333_RS15515 and CRI9333_RS19455 and CRI9333_RS01390 and CRI9333_RS01395 and CRI9333_RS01365 and CRI9333_RS01370

171. 4-methyl-trans-pent-2-enoyl-ACP:NAD+ oxidoreductase (A-specific) (rxn05445_c0), EC 1.3.1.0
   NADH + H+ + 4-methyl-trans-pent-2-enoyl-ACP → NAD + 4-methyl-pentanoyl-ACP  (cytosol)
   Genes: CRI9333_RS06785

172. 4-methyl-pentanoyl-ACP:malonyl-[acyl-carrier-protein] C-acyltransferase (decarboxylating) (rxn05413_c0), EC 2.3.1.0
   Malonyl-acyl-carrierprotein- + 4-methyl-pentanoyl-ACP → CO2 + ACP + 6-methyl-3-oxo-heptanoyl-ACP  (cytosol)
   Genes: CRI9333_RS06735 and CRI9333_RS11930 and CRI9333_RS12710 and CRI9333_RS08580

173. 6-methyl-3-oxo-heptanoyl-ACP:NADP+ oxidoreductase (rxn05414_c0), EC 1.1.1.0
   NADPH + H+ + 6-methyl-3-oxo-heptanoyl-ACP ⇌ NADP + 6-methyl-3-hydroxy-heptanoyl-ACP  (cytosol)
   Genes: CRI9333_RS12205 and CRI9333_RS12890 and CRI9333_RS07240 and CRI9333_RS23250 and CRI9333_RS02660 and CRI9333_RS16180 and CRI9333_RS10260 and CRI9333_RS04515

174. 12-methyl-trans-tridec-2-enoyl-ACP:NAD+ oxidoreductase (A-specific) (rxn05449_c0), EC 1.3.1.0
   NADH + H+ + 12-methyl-trans-tridec-2-enoyl-ACP → NAD + 12-methyl-tridecanoyl-ACP  (cytosol)
   Genes: CRI9333_RS06785

175. 12-methyl-tridecanoyl-ACP:malonyl-[acyl-carrier-protein] C-acyltransferase (decarboxylating) (rxn05429_c0), EC 2.3.1.0
   Malonyl-acyl-carrierprotein- + 12-methyl-tridecanoyl-ACP → CO2 + ACP + 14-methyl-3-oxo-pentadecanoyl-ACP  (cytosol)
   Genes: CRI9333_RS06735 and CRI9333_RS12710 and CRI9333_RS08580 and CRI9333_RS11930

176. 14-methyl-3-oxo-pentadecanoyl-ACP:NADP+ oxidoreductase (rxn05430_c0), EC 1.1.1.0
   NADPH + H+ + 14-methyl-3-oxo-pentadecanoyl-ACP ⇌ NADP + 14-methyl-3-hydroxy-pentadecanoyl-ACP  (cytosol)
   Genes: CRI9333_RS12205 and CRI9333_RS12890 and CRI9333_RS07240 and CRI9333_RS23250 and CRI9333_RS02660 and CRI9333_RS16180 and CRI9333_RS10260 and CRI9333_RS04515

177. glycerol-3-phosphate: acyl-coa acyltransferase (16:0) (rxn10202_c0), EC 2.3.1.15
   H+ + Glycerol-3-phosphate + Palmitoyl-CoA → CoA + 1-hexadecanoyl-sn-glycerol 3-phosphate  (cytosol)
   Genes: CRI9333_RS12705 and CRI9333_RS18390

178. palmitoyl-1-acylglycerol-3-phosphate O-acyltransferase (rxn10211_c0), EC 2.3.1.51
   Palmitoyl-CoA + 1-hexadecanoyl-sn-glycerol 3-phosphate → CoA + 1,2-dihexadecanoyl-sn-glycerol 3-phosphate  (cytosol)
   Genes: CRI9333_RS09065 and CRI9333_RS12720 and CRI9333_RS14710

179. 4a-hydroxytetrahydrobiopterin hydro-lyase (rxn03236_c0), EC 4.2.1.96
   4a-Hydroxytetrahydrobiopterin ⇌ H2O + Dihydrobiopterin  (cytosol)
   Genes: CRI9333_RS07260
   KEGG R04734

180. FACOAL170(ISO) (rxn05252_c0), EC 6.2.1.3
   ATP + CoA + fa11 → PPi + AMP + fa11coa  (cytosol)
   Genes: CRI9333_RS20815 and CRI9333_RS01385 and CRI9333_RS20630 and CRI9333_RS01375 and CRI9333_RS15490 and CRI9333_RS23210 and CRI9333_RS15515 and CRI9333_RS19455 and CRI9333_RS01390 and CRI9333_RS01395 and CRI9333_RS01365 and CRI9333_RS01370

181. stearoyl-lipoteichoic acid synthesis (n=24), linked, N-acetylglucosamine substituted (rxn10309_c0), EC 2.7.8.-
   24 UDP-N-acetylglucosamine + Stearoyllipoteichoic acid (n=24), linked, unsubstituted ⇌ 24 UDP + Stearoyllipoteichoic acid (n=24), linked, N-acetyl-D-glucosamine  (cytosol)
   Genes: CRI9333_RS09215 and CRI9333_RS17110

182. FACOAL150(ISO) (rxn05249_c0), EC 6.2.1.3
   ATP + CoA + fa3 → PPi + AMP + fa3coa  (cytosol)
   Genes: CRI9333_RS20815 and CRI9333_RS01385 and CRI9333_RS20630 and CRI9333_RS01375 and CRI9333_RS23210 and CRI9333_RS15490 and CRI9333_RS15515 and CRI9333_RS19455 and CRI9333_RS01390 and CRI9333_RS01395 and CRI9333_RS01365 and CRI9333_RS01370

183. Dihydrolipoamide:NAD+ oxidoreductase (rxn01241_c0), EC 1.8.1.4
   NAD + Dihydrolipoamide ⇌ NADH + H+ + Lipoamide  (cytosol)
   Genes: CRI9333_RS17460 or CRI9333_RS17460
   KEGG R01698

184. isohexadecanoyl-lipoteichoic acid synthesis (n=24), linked, N-acetylglucosamine substituted (rxn10315_c0), EC 2.7.8.-
   24 UDP-N-acetylglucosamine + Isohexadecanoyllipoteichoic acid (n=24), linked, unsubstituted ⇌ 24 UDP + Isohexadecanoyllipoteichoic acid (n=24), linked, N-acetyl-D-glucosamine  (cytosol)
   Genes: CRI9333_RS09215 and CRI9333_RS17110

185. 8-methyl-trans-non-2-enoyl-ACP:NAD+ oxidoreductase (A-specific) (rxn05447_c0), EC 1.3.1.0
   NADH + H+ + 8-methyl-trans-non-2-enoyl-ACP → NAD + 8-methyl-nonanoyl-ACP  (cytosol)
   Genes: CRI9333_RS06785

186. 8-methyl-nonanoyl-ACP:malonyl-[acyl-carrier-protein] C-acyltransferase (decarboxylating) (rxn05421_c0), EC 2.3.1.0
   Malonyl-acyl-carrierprotein- + 8-methyl-nonanoyl-ACP → CO2 + ACP + 10-methyl-3-oxo-undecanoyl-ACP  (cytosol)
   Genes: CRI9333_RS06735 and CRI9333_RS12710 and CRI9333_RS08580 and CRI9333_RS11930

187. 10-methyl-3-oxo-undecanoyl-ACP:NADP+ oxidoreductase (rxn05422_c0), EC 1.1.1.0
   NADPH + H+ + 10-methyl-3-oxo-undecanoyl-ACP ⇌ NADP + 10-methyl-3-hydroxy-undecanoyl-ACP  (cytosol)
   Genes: CRI9333_RS12205 and CRI9333_RS12890 and CRI9333_RS07240 and CRI9333_RS23250 and CRI9333_RS02660 and CRI9333_RS16180 and CRI9333_RS10260 and CRI9333_RS04515

188. 1,4-alpha-glucan-branching enzyme (rxn05740_c0)
   Phosphate + Glycogen ⇌ Glucose-1-phosphate + glycogen(n-1)  (cytosol)
   Genes: CRI9333_RS16965 and CRI9333_RS15540

189. rxn04133 (rxn04133_c0)
   H2O + 5-Hydroxyisourate → CO2 + H+ + Allantoin  (cytosol)
   KEGG R06064

190. myristoyl-lipoteichoic acid synthesis (n=24), linked, N-acetylglucosamine substituted (rxn10308_c0), EC 2.7.8.-
   24 UDP-N-acetylglucosamine + Myristoyllipoteichoic acid (n=24), linked, unsubstituted ⇌ 24 UDP + Myristoyllipoteichoic acid (n=24), linked, N-acetyl-D-glucosamine  (cytosol)
   Genes: CRI9333_RS09215 and CRI9333_RS17110

191. trans-Octodec-2-enoyl-ACP:NAD+ oxidoreductase (A-specific) (rxn05464_c0), EC 1.3.1.0
   NADH + H+ + trans-Octodec-2-enoyl-ACP → NAD + Octodecanoyl-ACP  (cytosol)
   Genes: CRI9333_RS06785

192. isotetradecanoyl-lipoteichoic acid synthesis (n=24), linked, N-acetylglucosamine substituted (rxn10312_c0), EC 2.7.8.-
   24 UDP-N-acetylglucosamine + Isotetradecanoyllipoteichoic acid (n=24), linked, unsubstituted ⇌ 24 UDP + Isotetradecanoyllipoteichoic acid (n=24), linked, N-acetyl-D-glucosamine  (cytosol)
   Genes: CRI9333_RS09215 and CRI9333_RS17110

193. stearoyl-cardiolipin synthase (rxn10336_c0)
   2 Phosphatidylglycerol dioctadecanoyl → Glycerol + Stearoylcardiolipin (B. subtilis)  (cytosol)

194. 4-hydroxy-benzyl-alcohol dehydrogenase (rxn12239_c0)
   NAD + 4-Hydroxy-benzylalcohol → NADH + H+ + p-Hydroxybenzaldehyde  (cytosol)

195. S-Adenosyl-L-methionine hydrolase (rxn00125_c0), EC 3.3.1.2
   H+ + 5-Methylthioadenosine + L-Homoserine → H2O + S-Adenosyl-L-methionine  (cytosol)
   KEGG R00175

196. alpha-D-Glucose-1-phosphate:alpha-D-glucose-1-phosphate 4-alpha-D-glucosyltransferase (dephosphorylating) (rxn00703_c0), EC 2.4.1.139
   2 Phosphate + Maltose → H2O + 2 Glucose-1-phosphate  (cytosol)
   KEGG R06061

197. 2-octaprenylphenol hydroxylase (rxn12225_c0)
   O2 + 2 2-Octaprenylphenol → 2 2-Octaprenyl-6-hydroxyphenol  (cytosol)

198. peptide-methionine:thioredoxin-disulfide S-oxidoreductase (rxn07438_c0), EC 1.8.4.12
   H2O + trdox + Peptide-L-methionine ⇌ trdrd + Peptide-L-methionine (R)-S-oxide  (cytosol)
   Genes: CRI9333_RS01235
   KEGG R07607

199. hydrogen peroxide reductase (thioredoxin) (rxn09296_c0), EC 1.11.1.-
   H2O2 + trdrd → 2 H2O + trdox  (cytosol)
   Genes: CRI9333_RS20155 and CRI9333_RS04510 and CRI9333_RS18855

200. 2-Acetolactate pyruvate-lyase (carboxylating) (rxn02185_c0), EC 2.2.1.6
   TPP + ALCTT ⇌ Pyruvate + 2-Hydroxyethyl-ThPP  (cytosol)
   Genes: CRI9333_RS20775 and CRI9333_RS00945
   KEGG R03050

201. (S)-2-Aceto-2-hydroxybutanoate pyruvate-lyase (carboxylating) (rxn03194_c0), EC 2.2.1.6
   2-Oxobutyrate + 2-Hydroxyethyl-ThPP ⇌ TPP + 2-Aceto-2-hydroxybutanoate  (cytosol)
   Genes: CRI9333_RS20775 and CRI9333_RS00945
   KEGG R04673